No description (dengxiao01/model_contorl): Cofactor and Prosthetic Group Biosynthesis
Organism: Danio rerio
4 reactions and 6 genes.
The model file names no subsystems; reactions are grouped by the subsystem or pathway that their identifiers have in BiGG, VMH, KEGG or MetaCyc, so a group may be only a fragment of its pathway.

- 4 CO2 + coproporphyrinogen III <=> 4 H(+) + uroporphyrinogen III in the generic compartment 1. mnxr105140 (EC 4.1.1.37), encoded by urod.
- ADP-ribose + nicotinamide <=> H(+) + NAD(+) + H2O in the generic compartment 1. mnxr145761 (EC 3.2.2.5, 3.2.2.6, 3.5.1.-), encoded by il1rapl1a;zgc:152866 or il1rapl1b or sarm1.
- 5-phospho-alpha-D-ribose 1-diphosphate + nicotinate + ATP + H2O <=> nicotinate beta-D-ribonucleotide + diphosphate + ADP + phosphate in the generic compartment 1. mnxr188489 (EC 2.4.2.11, 6.3.4.21), encoded by naprt;naprt1;zgc:77870.
- GDP + diphosphate + H(+) <=> guanosine 3',5'-bis(diphosphate) + H2O in the generic compartment 1. mnxr188692 (EC 3.1.7.2), encoded by hddc3;Mesh1;zgc:110184.